Phosphatidylethanolamine Biosynthesis PE(14:0/20:3(8Z,11Z,14Z)-2OH(5,6)) (SMP0127093, PW128712)

Organism: Homo sapiens
Category: Metabolite Pathway / Metabolic

Description:
Phosphatidylethanolamines (PE) are a class of phospholipids that incorporate a phosphoric acid headgroup into a diacylglycerol backbone. They are the second most abundant phospholipid in eukaryotic cell membranes, and contrary to phosphatidylcholine, it is concentrated with phosphatidylserine in the cell membrane's inner leaflet. In Homo sapiens, there exist two phosphatidylethanolamine biosynthesis pathways. In the visualization, all enzymes that are dark green in colour are membrane-localized. The first pathway synthesizes phosphatidylethanolamine from ethanolamine via the Kennedy pathway. First, the cytosol-localized enzyme choline/ethanolamine kinase catalyzes the conversion of choline into phosphocholine. Second, choline-phosphate cytidylyltransferase, localized to the endoplasmic reticulum membrane, catalyzes the conversion of phosphocholine to CDP-choline. Last, choline/ethanolaminephosphotransferase catalyzes phosphatidylcholine biosynthesis from CDP-choline. It requires either magnesium or manganese ions as cofactors. Phosphatidylethanolamine is also synthesized from phosphatidylserine at the mitochondrial inner membrane by phosphatidylserine decarboxylase. Phosphatidylserine, itself, is synthesized using a base-exchange reaction with phosphatidylcholine. This reaction is catalyzed by phosphatidylserine synthase which is located in the endoplasmic reticulum membrane.

Reactions among these elements:
1. Ethanolamine + Adenosine triphosphate => O-Phosphoethanolamine + Adenosine diphosphate + Hydrogen Ion; catalyst: Choline/ethanolamine kinase (CHKA)
2. Cytidine triphosphate + O-Phosphoethanolamine => Pyrophosphate + CDP-ethanolamine; catalyst: Ethanolamine-phosphate cytidylyltransferase (PCYT2)

Proteins:
Choline/ethanolamine kinase (CHKB, Q9Y259); Ethanolamine-phosphate cytidylyltransferase (PCYT2, Q99447); PhosphatidylSerine SYnthase; Choline/EthanolaminePhosphoTransferase

Genes in the diagram:
CHKA, PTDSS1, PISD, CEPT1

Metabolites:
Adenosine diphosphate; Adenosine triphosphate; Carbon dioxide; CDP-ethanolamine; Choline; Cytidine monophosphate; Cytidine triphosphate; Ethanolamine; Hydrogen Ion; L-Serine; O-Phosphoethanolamine; Phosphatidylcholine; Pyrophosphate

References:
PMID 22791820, PMID 10893425, PMID 19915674, PMID 1618328, PMID 16554811, PMID 15489334, PMID 9083101, PMID 14702039